Lactobacillus ruminis DSM 20403 = NBRC 102161 (Tjmoutinho/Lactobacillus): Glutathione metabolism
Organism: Ligilactobacillus ruminis DSM 20403 = NBRC 102161
3 reactions and 3 genes.
The model file names no subsystems; reactions are grouped by the subsystem or pathway that their identifiers have in BiGG, VMH, KEGG or MetaCyc, so a group may be only a fragment of its pathway.

1. L-cysteinylglycine dipeptidase (rxn00650_c), EC 3.4.11.1, 3.4.11.2, 3.4.11.23
   H2O + Cys-Gly <=> Glycine + L-Cysteine  (cytosol)
   Genes: 1423798_._5_._peg_._2026 or 1423798_._5_._peg_._117

2. glutathione gamma-glutamylaminopeptidase (rxn00350_c), EC 2.3.2.2, 3.4.19.13
   L-Glutamate + Cys-Gly => H2O + GSH  (cytosol)

3. Thiosulfate:thiol sulfurtransferase (rxn06060_c), EC 2.8.1.3
   2 GSH + H2S2O3 <=> H+ + Sulfite + Oxidized glutathione + H2S  (cytosol)
   Genes: 1423798_._5_._peg_._319